One subsystem of Path2Models BMID000000141998, a genome-scale metabolic model of Drosophila melanogaster: 23 reactions and 26 genes.
The model assigns no subsystems; reactions are grouped by the KEGG pathway of their KEGG reaction, so a group may be only a fragment of its pathway. Arrows are two-way because the pipeline did not curate directions.

1. (3S)-3-hydroxyacyl-CoA hydro-lyase, EC 4.2.1.17
   H2O + 2,3-didehydroadipoyl-CoA <-> 3-hydroxyadipyl-CoA  (intracellular)
   Genes: Mtpalpha [Dmel_CG4389] or Echs1 [Dmel_CG6543]
   KEGG R06942

2. Phenylacetate:CoA ligase, EC 6.2.1.-, 6.2.1.30
   diphosphate(3-) + AMP + phenylacetyl-CoA(4-) <-> CoA + ATP + phenylacetate  (intracellular)
   KEGG R02539

3. Phenylacetaldehyde:NAD+ oxidoreductase, EC 1.2.1.39, 1.2.1.5
   H2O + phenylacetaldehyde + NAD(+) <-> 2 H(+) + NADH(2-) + phenylacetate  (intracellular)
   Genes: Aldh-III [Dmel_CG11140]
   KEGG R02536

4. L-phenylalanine:NAD+ oxidoreductase (deaminating), EC 1.4.1.20, 1.4.1.9
   H2O + NAD(+) + L-phenylalanine <-> H(+) + NADH(2-) + NH4(+) + keto-phenylpyruvate  (intracellular)
   Genes: Tat [Dmel_CG1461] or Got2 [Dmel_CG4233] or Got1 [Dmel_CG8430]
   KEGG R00688

5. Phenylethylalcohol:NAD+ oxidoreductase, EC 1.1.1.1, 1.1.1.90
   H(+) + NADH(2-) + phenylacetaldehyde <-> 2-phenylethanol + NAD(+)  (intracellular)
   Genes: MetaCyc_FBGN0011768_MONOMER or MetaCyc_FBGN0011693_MONOMER or MetaCyc_FBGN0036620_MONOMER or MetaCyc_FBGN0042137_MONOMER or MetaCyc_FBGN0017482_MONOMER or MetaCyc_FBGN0000055_MONOMER or MetaCyc_FBGN0000056_MONOMER or MetaCyc_FBGN0000640_MONOMER
   KEGG R02611

6. acetaldehyde:NAD+ oxidoreductase (CoA-acetylating), EC 1.2.1.10
   H(+) + NADH(2-) + acetyl-CoA(4-) <-> CoA + acetaldehyde + NAD(+)  (intracellular)
   KEGG R00228

7. 4-hydroxy-2-oxopentanoate pyruvate-lyase (acetaldehyde-forming), EC 4.1.3.39
   pyruvate + acetaldehyde <-> 4-hydroxy-2-oxopentanoate  (intracellular)
   KEGG R00750

8. R02601, EC 4.2.1.-, 4.2.1.80
   H2O + 2-Hydroxy-2,4-pentadienoate <-> 4-hydroxy-2-oxopentanoate  (intracellular)
   KEGG R02601

9. L-Phenylalanine:oxygen oxidoreductase (deaminating), EC 1.4.3.2
   H2O + dioxygen + L-phenylalanine <-> NH4(+) + keto-phenylpyruvate + hydrogen peroxide  (intracellular)
   Genes: Tat [Dmel_CG1461] or Got2 [Dmel_CG4233] or Got1 [Dmel_CG8430]
   KEGG R00689

10. Phenethylamine:oxygen oxidoreductase (deaminating), EC 1.4.3.21, 1.4.3.22, 1.4.3.4, 1.4.3.6
   H2O + dioxygen + phenylethylamine <-> NH4(+) + hydrogen peroxide + phenylacetaldehyde  (intracellular)
   KEGG R02613

11. L-phenylalanine ammonia-lyase (trans-cinnamate-forming), EC 4.3.1.24, 4.3.1.25, 4.3.1.5
   NH4(+) + (2E)-3-phenylprop-2-enoate <-> L-phenylalanine  (intracellular)
   KEGG R00697

12. L-phenylalanine carboxy-lyase (phenylethylamine-forming), EC 4.1.1.28, 4.1.1.53
   H(+) + L-phenylalanine <-> CO(2) + phenylethylamine  (intracellular)
   Genes: Ddc [Dmel_CG10697]
   KEGG R00699

13. Phenylpyruvate:oxygen oxidoreductase (hydroxylating,decarboxylating), EC 1.13.11.27
   CO(2) + (2-hydroxyphenyl)acetate <-> keto-phenylpyruvate + dioxygen  (intracellular)
   Genes: Hpd [Dmel_CG11796]
   KEGG R01372

14. L-Phenylalanine:oxygen 2-oxidoreductase (decarboxylating), EC 1.11.1.21, 1.11.1.7
   dioxygen + L-phenylalanine <-> CO(2) + 2-phenylacetamide  (intracellular)
   Genes: Prx6c [Dmel_CG11765] or Prx6b [Dmel_CG12405] or Prx6a [Dmel_CG3083]
   KEGG R00698

15. phenylpyruvate carboxy-lyase (phenylacetaldehyde-forming), EC 4.1.1.-, 4.1.1.43
   H(+) + keto-phenylpyruvate <-> CO(2) + phenylacetaldehyde  (intracellular)
   KEGG R01377

16. Aldehyde:NADP+ oxidoreductase, EC 1.2.1.39, 1.2.1.5
   H2O + phenylacetaldehyde + NADP(+) <-> H(+) + H(+) + phenylacetate + NADPH  (intracellular)
   Genes: Aldh-III [Dmel_CG11140]
   KEGG R02537

17. L-Phenylalanine,tetrahydrobiopterin:oxygen oxidoreductase (4-hydroxylating), EC 1.14.16.1
   5,6,7,8-tetrahydrobiopterin + dioxygen + L-phenylalanine <-> H2O + D-erythro-7,8-dihydrobiopterin + L-tyrosine zwitterion  (intracellular)
   Genes: Hn [Dmel_CG7399]
   KEGG R01795

18. trans-cinnamate,NADPH:oxygen oxidoreductase (4-hydroxylating), EC 1.14.13.11
   H2O + NADP(+) + trans-4-coumarate <-> H(+) + dioxygen + (2E)-3-phenylprop-2-enoate + NADPH  (intracellular)
   KEGG R02253

19. trans-Cinnamate,NADPH:oxygen oxidoreductase (2-hydroxylating), EC 1.14.13.14
   2-coumarate + H2O + NADP(+) <-> H(+) + dioxygen + (2E)-3-phenylprop-2-enoate + NADPH  (intracellular)
   KEGG R02254

20. L-Phenylalanine:2-oxoglutarate aminotransferase, EC 2.6.1.1, 2.6.1.24, 2.6.1.42, 2.6.1.5, 2.6.1.57, 2.6.1.58, 2.6.1.60, 2.6.1.7, 2.6.1.9
   2-oxoglutarate + L-phenylalanine <-> keto-phenylpyruvate + L-glutamate  (intracellular)
   Genes: Tat [Dmel_CG1461] or Got2 [Dmel_CG4233] or Got1 [Dmel_CG8430] or MetaCyc_FBGN0030558_MONOMER
   KEGG R00694

21. L-phenylalanine:pyruvate aminotransferase, EC 2.6.1.58
   pyruvate + L-phenylalanine <-> keto-phenylpyruvate + L-alanine zwitterion  (intracellular)
   Genes: Tat [Dmel_CG1461] or Got2 [Dmel_CG4233] or Got1 [Dmel_CG8430]
   KEGG R00692

22. 4-Coumarate:CoA ligase (AMP-forming), EC 6.2.1.12
   diphosphate(3-) + AMP + 4-coumaroyl-CoA <-> CoA + ATP + trans-4-coumarate  (intracellular)
   Genes: MetaCyc_FBGN0038734_MONOMER or MetaCyc_FBGN0035641_MONOMER or MetaCyc_FBGN0033733_MONOMER or MetaCyc_FBGN0034553_MONOMER or MetaCyc_FBGN0035006_MONOMER
   KEGG R01616

23. S-Adenosyl-L-methionine:caffeoyl-CoA 3-O-methyltransferase, EC 2.1.1.104
   H(+) + S-adenosyl-L-homocysteine + feruloyl-CoA <-> S-adenosyl-L-methionine + caffeoyl-CoA  (intracellular)
   KEGG R01942

Genes: Aldh-III, Ddc, Hpd, Tat, Got2, Got1, MetaCyc_FBGN0030558_MONOMER, Prx6c, Prx6b, Prx6a, Hn, Mtpalpha, Echs1, MetaCyc_FBGN0011768_MONOMER, MetaCyc_FBGN0011693_MONOMER, MetaCyc_FBGN0036620_MONOMER, MetaCyc_FBGN0042137_MONOMER, MetaCyc_FBGN0017482_MONOMER, MetaCyc_FBGN0000055_MONOMER, MetaCyc_FBGN0000056_MONOMER, MetaCyc_FBGN0000640_MONOMER, MetaCyc_FBGN0038734_MONOMER, MetaCyc_FBGN0035641_MONOMER, MetaCyc_FBGN0033733_MONOMER, MetaCyc_FBGN0034553_MONOMER, MetaCyc_FBGN0035006_MONOMER

Subsystem: Phenylalanine metabolism